A KEGG organism pathway
Organism: Escherichia coli O78:H11:K80 H10407 (ETEC) (Prokaryotes > Bacteria > Enterobacteria > Escherichia)
The steps and any description are KEGG's general ones. This genome's genes are matched to them by orthology.

[Reactions]
* 5-Carboxy-2-pentenoyl-CoA => (3S)-3-Hydroxyadipyl-CoA. 5-Carboxy-2-pentenoyl-CoA + H2O <=> (3S)-3-Hydroxyadipyl-CoA (R06942, EC 4.2.1.17). Catalysed by enoyl-CoA hydratase: ETEC_1468; 3-hydroxyacyl-CoA dehydrogenase / enoyl-CoA hydratase / 3-hydroxybutyryl-CoA epimerase: ETEC_2476; 3-hydroxyacyl-CoA dehydrogenase / enoyl-CoA hydratase / 3-hydroxybutyryl-CoA epimerase / enoyl-CoA isomerase: ETEC_4121.
* (3S)-3-Hydroxyadipyl-CoA => 3-Oxoadipyl-CoA. (3S)-3-Hydroxyadipyl-CoA + NAD+ <=> 3-Oxoadipyl-CoA + NADH + H+ (R06941, EC 1.1.1.35). Catalysed by 3-hydroxyacyl-CoA dehydrogenase / enoyl-CoA hydratase / 3-hydroxybutyryl-CoA epimerase: ETEC_2476; 3-hydroxyacyl-CoA dehydrogenase / enoyl-CoA hydratase / 3-hydroxybutyryl-CoA epimerase / enoyl-CoA isomerase: ETEC_4121.

The pathway described above: Caprolactam degradation - Escherichia coli O78:H11:K80 H10407 (ETEC)
KEGG pathway elh00930
Class: Metabolism > Xenobiotics biodegradation and metabolism
